One subsystem of Lactobacillus parabrevis strain LMG 11984 (Tjmoutinho/Lactobacillus), a genome-scale metabolic model of Levilactobacillus parabrevis: 4 reactions and 5 genes.
The model file names no subsystems; reactions are grouped by the subsystem or pathway that their identifiers have in BiGG, VMH, KEGG or MetaCyc, so a group may be only a fragment of its pathway.

1. Palmitoyl-CoA:retinol O-acyltransferase, EC 2.3.1.76
   Palmitoyl-CoA + Retinol <=> CoA + Retinol palmitate  (cytosol)
   Genes: 357278_._3_._peg_._876

2. Acyl-CoA:retinol O-acyltransferase, EC 2.3.1.76
   Retinol + Acyl-CoA <=> CoA + H+ + Retinyl ester  (cytosol)
   Genes: 357278_._3_._peg_._876

3. Retinol:NAD+ oxidoreductase, EC 1.1.1.1, 1.1.1.105
   NAD + Retinol <=> NADH + H+ + Retinal  (cytosol)
   Genes: 357278_._3_._peg_._1427 or 357278_._3_._peg_._1446 or 357278_._3_._peg_._1525 or 357278_._3_._peg_._959

4. Palmitoyl-CoA:retinol O-acyltransferase, EC 2.3.1.76
   Palmitoyl-CoA + 11-cis-Retinol <=> CoA + 11-cis-Retinyl palmitate  (cytosol)
   Genes: 357278_._3_._peg_._876

Subsystem: Retinol metabolism